One subsystem of AAA027J17Balanced (celawson87/reverseEcology), a genome-scale metabolic model of an organism or community that the file does not name: 3 reactions and 2 genes.

1. 5-amino-6-(5-phosphoribitylamino)uracil:NADP+ 1'-oxidoreductase, EC 1.1.1.193
   NADP + 5-Amino-6--5-phosphoribitylaminouracil ⇌ H+ + NADPH + 5-Amino-6--5-phosphoribosylaminouracil  (cytoplasm)
   Genes: kb|g.236159.CDS.363

2. 2,5-Diamino-6-hydroxy-4-(5-phosphoribosylamino)-pyrimidine, EC 3.5.4.26
   H+ + H2O + 2,5-Diamino-6-(5'-phosphoribosylamino)-4-pyrimidineone → NH3 + 5-Amino-6--5-phosphoribosylaminouracil  (cytoplasm)
   Genes: kb|g.236159.CDS.363 and kb|g.236159.CDS.363

3. 6,7-Dimethyl-8-(1-D-ribityl)lumazine:6,7-dimethyl-8-(1-D-ribityl), EC 2.5.1.9
   4--1-D-Ribitylamino-5-aminouracil + 3-4-dihydroxy-2-butanone4-phosphate ⇌ H+ + 2 H2O + Phosphate + 6-7-Dimethyl-8--1-D-ribityllumazine  (cytoplasm)
   Genes: kb|g.236159.CDS.360

Subsystem: Riboflavin, FMN and FAD metabolism